Valine, leucine and isoleucine degradation in secondary endosymbiont of Ctenarytaina eucalypti
Subsystem of KBase model GCF_000287335.1, a genome-scale metabolic model of secondary endosymbiont of Ctenarytaina eucalypti. It holds 7 reactions.
The model file names no subsystems; reactions are grouped by the subsystem or pathway that their identifiers have in BiGG, VMH, KEGG or MetaCyc, so a group may be only a fragment of its pathway.

reaction | equation | compartment | EC | gene rule | PMID
rxn00804_c0: L-leucine:NAD+ oxidoreductase(deaminating) | NADH + NH3 + H+ + 4MOP => H2O + NAD + L-Leucine | cytosol | 1.4.1.9 | - | -
rxn00676_c0: acetyl-CoA:propanoyl-CoA 2-C-acetyltransferase | Acetyl-CoA + Propionyl-CoA => CoA + 2-Methylacetoacetyl-CoA | cytosol | 2.3.1.16, 2.3.1.9 | - | -
rxn02933_c0: (2S,3S)-3-hydroxy-2-methylbutanoyl-CoA:NAD+ oxidoreductase | NADH + H+ + 2-Methylacetoacetyl-CoA => NAD + 2-methyl-3-hydroxy-butyryl-CoA | cytosol | 1.1.1.178, 1.1.1.35 | - | -
rxn02934_c0: (2S,3S)-3-Hydroxy-2-methylbutanoyl-CoA hydro-liase | 2-methyl-3-hydroxy-butyryl-CoA => H2O + Tiglyl-CoA | cytosol | 4.2.1.17 | - | -
rxn01045_c0: L-Valine:NAD+ oxidoreductase(deaminating) | NADH + NH3 + H+ + 3-Methyl-2-oxobutanoate => H2O + NAD + L-Valine | cytosol | 1.4.1.-, 1.4.1.23, 1.4.1.9 | - | -
rxn01504_c0: (S)-3-Hydroxy-3-methylglutaryl-CoA hydro-lyase (trans-3-methylglutaconyl-CoA-forming) | HMG-CoA => H2O + 3-Methylglutaconyl-CoA | cytosol | 4.2.1.18 | - | -
rxn02889_c0: 3-Methylcrotonoyl-CoA:carbon-dioxide ligase (ADP-forming) | ADP + Phosphate + H+ + 3-Methylglutaconyl-CoA => ATP + H2CO3 + Dimethylacryloyl-CoA | cytosol | 6.4.1.4 | - | -